# Biosynthesis of secondary metabolites - Algoriphagus sp. NBT04N3 (part 2 of 3)
KEGG pathway algo01110
Organism: Algoriphagus sp. NBT04N3 (Prokaryotes > Bacteria > Bacteroidota > Algoriphagus)
Projected from a reference pathway through KEGG orthologs, so not all of it need apply to this organism.

[Siroheme biosynthesis, glutamyl-tRNA => siroheme (module M00846, partly present)]
6. Uroporphyrinogen III <=> Precorrin 2. 2 S-Adenosyl-L-methionine + Uroporphyrinogen III <=> 2 S-Adenosyl-L-homocysteine + Precorrin 2 (R03194, EC 2.1.1.107). Catalysed by uroporphyrin-III C-methyltransferase: cobA (GYM62_19570).
7. Precorrin 2 <=> Sirohydrochlorin. Precorrin 2 + NAD+ <=> Sirohydrochlorin + NADH + H+ (R03947, EC 1.3.1.76). Catalysed by precorrin-2 dehydrogenase: GYM62_19575.
8. Sirohydrochlorin <=> Siroheme. Reaction R02864. No gene is listed for this step.

[Shikimate pathway, phosphoenolpyruvate + erythrose-4P => chorismate (module M00022, partly present)]
1. Phosphoenolpyruvate + D-Erythrose 4-phosphate <=> 2-Dehydro-3-deoxy-D-arabino-heptonate 7-phosphate. Phosphoenolpyruvate + D-Erythrose 4-phosphate + H2O <=> 2-Dehydro-3-deoxy-D-arabino-heptonate 7-phosphate + Orthophosphate (R01826, EC 2.5.1.54). Catalysed by 3-deoxy-7-phosphoheptulonate synthase: aroF (GYM62_01175).
2. 2-Dehydro-3-deoxy-D-arabino-heptonate 7-phosphate <=> 3-Dehydroquinate. 2-Dehydro-3-deoxy-D-arabino-heptonate 7-phosphate <=> 3-Dehydroquinate + Orthophosphate (R03083, EC 4.2.3.4). Catalysed by 3-dehydroquinate synthase: aroB (GYM62_08445), GYM62_19225.
3. 3-Dehydroquinate <=> 3-Dehydroshikimate. 3-Dehydroquinate <=> 3-Dehydroshikimate + H2O (R03084, EC 4.2.1.10). Catalysed by 3-dehydroquinate dehydratase II: aroQ (GYM62_14390).
4. 3-Dehydroshikimate <=> Shikimate. Reaction R02413. No gene is listed for this step.
5. Shikimate <=> Shikimate 3-phosphate. ATP + Shikimate <=> ADP + Shikimate 3-phosphate (R02412, EC 2.7.1.71). Catalysed by shikimate kinase: GYM62_05450.
6. Shikimate 3-phosphate <=> 5-O-(1-Carboxyvinyl)-3-phosphoshikimate. Phosphoenolpyruvate + Shikimate 3-phosphate <=> Orthophosphate + 5-O-(1-Carboxyvinyl)-3-phosphoshikimate (R03460, EC 2.5.1.19). Catalysed by 3-phosphoshikimate 1-carboxyvinyltransferase: GYM62_08450.
7. 5-O-(1-Carboxyvinyl)-3-phosphoshikimate <=> Chorismate. 5-O-(1-Carboxyvinyl)-3-phosphoshikimate <=> Chorismate + Orthophosphate (R01714, EC 4.2.3.5). Catalysed by chorismate synthase: aroC (GYM62_18285).

[Glyoxylate cycle (module M00012, partly present)]
1. Acetyl-CoA + Oxaloacetate <=> Citrate. Citrate + CoA <=> Acetyl-CoA + H2O + Oxaloacetate (R00351, EC 2.3.3.1). Catalysed by citrate synthase: GYM62_03575.
2. Citrate <=> cis-Aconitate. Citrate <=> cis-Aconitate + H2O (R01325, EC 4.2.1.3). Catalysed by aconitate hydratase A / 2-methylisocitrate dehydratase: GYM62_09015, acnA (GYM62_12810).
3. cis-Aconitate <=> Isocitrate. Isocitrate <=> cis-Aconitate + H2O (R01900, EC 4.2.1.3). Catalysed by aconitate hydratase A / 2-methylisocitrate dehydratase: GYM62_09015, acnA.
4. Isocitrate <=> Glyoxylate. Reaction R00479. No gene is listed for this step.
5. Acetyl-CoA + Glyoxylate => (S)-Malate. Reaction R00472 or R00473 then R10612. No gene is listed for this step.
6. (S)-Malate <=> Oxaloacetate. (S)-Malate + NAD+ <=> Oxaloacetate + NADH + H+ (R00342, EC 1.1.1.37). Catalysed by malate dehydrogenase: mdh (GYM62_14000).

[Pantothenate biosynthesis, valine/L-aspartate => pantothenate (module M00119, partly present)]
1. L-Valine <=> 3-Methyl-2-oxobutanoic acid. Reaction R01214 (GYM62_02440, GYM62_05700, GYM62_08410), as in step 5 of module M00019.
2. 3-Methyl-2-oxobutanoic acid <=> 2-Dehydropantoate. 5,10-Methylenetetrahydrofolate + 3-Methyl-2-oxobutanoic acid + H2O <=> Tetrahydrofolate + 2-Dehydropantoate (R01226, EC 2.1.2.11). Catalysed by 3-methyl-2-oxobutanoate hydroxymethyltransferase: panB (GYM62_20550).
3. 2-Dehydropantoate <=> (R)-Pantoate. Reaction R02472. No gene is listed for this step.
4. New starting compound: L-Aspartate <=> beta-Alanine. L-Aspartate <=> beta-Alanine + CO2 (R00489, EC 4.1.1.11). Catalysed by aspartate 1-decarboxylase: GYM62_18150.
5. (R)-Pantoate + beta-Alanine <=> Pantothenate. ATP + (R)-Pantoate + beta-Alanine <=> AMP + Diphosphate + Pantothenate (R02473, EC 6.3.2.1). Catalysed by pantoate--beta-alanine ligase: GYM62_18145.

[Ornithine-ammonia cycle (module M00978, partly present)]
1. Ammonia <=> L-Glutamine. ATP + L-Glutamate + Ammonia <=> ADP + Orthophosphate + L-Glutamine (R00253, EC 6.3.1.2). Catalysed by glutamine synthetase: GYM62_04515.
2. L-Glutamine <=> Carbamoyl phosphate. 2 ATP + L-Glutamine + HCO3- + H2O <=> 2 ADP + Orthophosphate + L-Glutamate + Carbamoyl phosphate (R00575, EC 6.3.5.5). Catalysed by carbamoyl-phosphate synthase large subunit: carB (GYM62_15295); carbamoyl-phosphate synthase small subunit: carA (GYM62_14065).
3. Carbamoyl phosphate <=> L-Citrulline. Reaction R01398. No gene is listed for this step.
4. L-Citrulline <=> N-(L-Arginino)succinate. ATP + L-Citrulline + L-Aspartate <=> AMP + Diphosphate + N-(L-Arginino)succinate (R01954, EC 6.3.4.5). Catalysed by argininosuccinate synthase: GYM62_06960.
5. N-(L-Arginino)succinate <=> L-Arginine. N-(L-Arginino)succinate <=> Fumarate + L-Arginine (R01086, EC 4.3.2.1). Catalysed by argininosuccinate lyase: argH (GYM62_06930).
6. L-Arginine <=> CO2 + Ammonia. Reaction R13308. No gene is listed for this step.

[Phenylalanine biosynthesis, chorismate => phenylpyruvate => phenylalanine (module M00024, partly present)]
1. Chorismate <=> Prephenate (R01715, EC 5.4.99.5). Catalysed by chorismate mutase: GYM62_08435, GYM62_08440.
2. Prephenate <=> Phenylpyruvate. Prephenate <=> Phenylpyruvate + H2O + CO2 (R01373, EC 4.2.1.51). Catalysed by prephenate dehydratase: GYM62_08455.
3. Phenylpyruvate <=> L-Phenylalanine. L-Phenylalanine + 2-Oxoglutarate <=> Phenylpyruvate + L-Glutamate (R00694, EC 2.6.1.1, 2.6.1.9). Catalysed by aspartate aminotransferase: GYM62_06365, GYM62_20675; histidinol-phosphate aminotransferase: GYM62_04875, hisC.

[C10-C20 isoprenoid biosynthesis, bacteria (module M00364, partly present)]
1. Dimethylallyl diphosphate + Isopentenyl diphosphate <=> Geranyl diphosphate. Dimethylallyl diphosphate + Isopentenyl diphosphate <=> Diphosphate + Geranyl diphosphate (R01658, EC 2.5.1.1). Catalysed by geranylgeranyl diphosphate synthase, type II: GYM62_20640.
2. Geranyl diphosphate + Isopentenyl diphosphate <=> trans,trans-Farnesyl diphosphate. Geranyl diphosphate + Isopentenyl diphosphate <=> Diphosphate + trans,trans-Farnesyl diphosphate (R02003, EC 2.5.1.10). Catalysed by geranylgeranyl diphosphate synthase, type II: GYM62_20640.
3. trans,trans-Farnesyl diphosphate + Isopentenyl diphosphate <=> Geranylgeranyl diphosphate. trans,trans-Farnesyl diphosphate + Isopentenyl diphosphate <=> Diphosphate + Geranylgeranyl diphosphate (R02061, EC 2.5.1.29). Catalysed by geranylgeranyl diphosphate synthase, type II: GYM62_20640.

[Lutein biosynthesis, plants, lycopene => lutein (module M01040, partly present)]
1. Lycopene <=> delta-Carotene. Reaction R06963. No gene is listed for this step.
2. delta-Carotene <=> alpha-Carotene (R06962, EC 5.5.1.19). Catalysed by lycopene beta-cyclase: GYM62_08790.
3. alpha-Carotene <=> Zeinoxanthin. alpha-Carotene + 2 Reduced ferredoxin + H+ + Oxygen <=> Zeinoxanthin + 2 Oxidized ferredoxin + H2O (R07530, EC 1.14.15.24). Catalysed by beta-carotene 3-hydroxylase: GYM62_17110.
4. Zeinoxanthin <=> Lutein. Reaction R07531. No gene is listed for this step.

[Further reactions]
* 3-Oxo-OPC8-CoA <=> OPC6-CoA. OPC6-CoA + Acetyl-CoA <=> CoA + 3-Oxo-OPC8-CoA (R07891, EC 2.3.1.16). Catalysed by acetyl-CoA acyltransferase: GYM62_17480.
* 3-Oxo-OPC6-CoA <=> OPC4-CoA. OPC4-CoA + Acetyl-CoA <=> CoA + 3-Oxo-OPC6-CoA (R07895, EC 2.3.1.16). Catalysed by acetyl-CoA acyltransferase: GYM62_17480.
* 3-Oxo-OPC4-CoA <=> (+)-7-Isojasmonic acid CoA. (+)-7-Isojasmonic acid CoA + Acetyl-CoA <=> CoA + 3-Oxo-OPC4-CoA (R07899, EC 2.3.1.16). Catalysed by acetyl-CoA acyltransferase: GYM62_17480.
* Acetyl-CoA <=> Acetoacetyl-CoA. 2 Acetyl-CoA <=> CoA + Acetoacetyl-CoA (R00238, EC 2.3.1.16, 2.3.1.9). Catalysed by acetyl-CoA C-acetyltransferase: GYM62_08210; acetyl-CoA acyltransferase: GYM62_17480.
* Hydrogen peroxide <=> Oxygen. 2 Hydrogen peroxide <=> Oxygen + 2 H2O (R00009, EC 1.11.1.6). Catalysed by catalase: GYM62_19060.
* Glycine <=> L-Serine. 5,10-Methylenetetrahydrofolate + Glycine + H2O <=> Tetrahydrofolate + L-Serine (R00945, EC 2.1.2.1). Catalysed by glycine hydroxymethyltransferase: GYM62_16755.
* Hydroxypyruvate <=> D-Glycerate. D-Glycerate + NAD+ <=> Hydroxypyruvate + NADH + H+ (R01388, EC 1.1.1.81). Catalysed by glyoxylate/hydroxypyruvate reductase: GYM62_05845.
* Hydroxypyruvate <=> D-Glycerate. D-Glycerate + NADP+ <=> Hydroxypyruvate + NADPH + H+ (R01392, EC 1.1.1.79, 1.1.1.81). Catalysed by glyoxylate/hydroxypyruvate reductase: GYM62_05845.
* Glycine <=> Ammonia. Glycine + Tetrahydrofolate + NAD+ <=> 5,10-Methylenetetrahydrofolate + Ammonia + CO2 + NADH + H+ (R01221, EC 1.4.1.27). Catalysed by glycine cleavage system P protein (glycine dehydrogenase): gcvP (GYM62_20590); dihydrolipoyl dehydrogenase: lpdA (GYM62_00100), lpdA (GYM62_20180); glycine cleavage system T protein (aminomethyltransferase): gcvT (GYM62_04290); glycine cleavage system H protein: gcvH (GYM62_11445).
* 2-Methoxy-6-all-trans-polyprenyl-1,4-benzoquinol <=> 5-Methoxy-2-methyl-3-(all-trans-polyprenyl)benzene-1,4-diol. S-Adenosyl-L-methionine + 2-Methoxy-6-all-trans-polyprenyl-1,4-benzoquinol <=> S-Adenosyl-L-homocysteine + 5-Methoxy-2-methyl-3-(all-trans-polyprenyl)benzene-1,4-diol (R09737, EC 2.1.1.201). Catalysed by demethylmenaquinone methyltransferase / 2-methoxy-6-polyprenyl-1,4-benzoquinol methylase: ubiE.
* D-Mannose 6-phosphate <=> D-Mannose 1-phosphate (R01818, EC 5.4.2.8). Catalysed by phosphomannomutase: glmM (GYM62_17920).
* D-Mannose 1-phosphate <=> GDP-mannose. GTP + D-Mannose 1-phosphate <=> Diphosphate + GDP-mannose (R00885, EC 2.7.7.13). Catalysed by mannose-1-phosphate guanylyltransferase: GYM62_09395, GYM62_12770.
* Anthraniloyl-CoA <=> 2-Methylquinolin-4-ol. Anthraniloyl-CoA + 2 Malonyl-CoA <=> 2-Methylquinolin-4-ol + 3 CO2 + 3 CoA (R12049, EC 2.3.1.-). Catalysed by acyl carrier protein: GYM62_08930.
* Indoleglycerol phosphate <=> Indole. Indoleglycerol phosphate <=> Indole + D-Glyceraldehyde 3-phosphate (R02340, EC 4.2.1.20). Catalysed by tryptophan synthase alpha chain: GYM62_01170; tryptophan synthase beta chain: trpB.
* L-Methionine <=> S-Adenosyl-L-methionine. Orthophosphate + Diphosphate + S-Adenosyl-L-methionine <=> ATP + L-Methionine + H2O (R00177, EC 2.5.1.6). Catalysed by S-adenosylmethionine synthetase: GYM62_19600.
* L-Tryptophan <=> Tryptamine. L-Tryptophan <=> Tryptamine + CO2 (R00685, EC 4.1.1.105, 4.1.1.28). Catalysed by aromatic-L-amino-acid/L-tryptophan decarboxylase: GYM62_17050, GYM62_17400.
* ADP-glucose <=> Amylose. ADP-glucose + Amylose <=> ADP + Amylose (R02421, EC 2.4.1.21). Catalysed by starch synthase: GYM62_18140.
* Amylose <=> Starch (R02110, EC 2.4.1.18). Catalysed by 1,4-alpha-glucan branching enzyme: GYM62_04500.
* L-Serine <=> O-Acetyl-L-serine. L-Serine + Acetyl-CoA <=> O-Acetyl-L-serine + CoA (R00586, EC 2.3.1.30). Catalysed by serine O-acetyltransferase: GYM62_14045.
* dTDP-4-oxo-6-deoxy-D-glucose <=> dTDP-3,4-dioxo-2,6-dideoxy-D-glucose. dTDP-4-oxo-6-deoxy-D-glucose <=> dTDP-3,4-dioxo-2,6-dideoxy-D-glucose + H2O (R05518, EC 4.2.1.159). Catalysed by dTDP-4-dehydro-6-deoxy-alpha-D-glucopyranose 2,3-dehydratase: GYM62_12440.
* L-Ornithine <=> D-Ornithine (R00672, EC 5.1.1.12). Catalysed by ornithine racemase: GYM62_13270.
* L-Arogenate <=> L-Phenylalanine. L-Arogenate <=> L-Phenylalanine + H2O + CO2 (R00691, EC 4.2.1.51). Catalysed by prephenate dehydratase: GYM62_08455.
* L-Histidine => Hercynine. L-Histidine + 3 S-Adenosyl-L-methionine + H+ <=> Hercynine + 3 S-Adenosyl-L-homocysteine (R01169, EC 2.1.1.44). Catalysed by L-histidine Nalpha-methyltransferase: egtD (GYM62_06275).
* trans,trans-Farnesyl diphosphate <=> di-trans,poly-cis-Undecaprenyl diphosphate. trans,trans-Farnesyl diphosphate + 8 Isopentenyl diphosphate <=> di-trans,poly-cis-Undecaprenyl diphosphate + 8 Diphosphate (R06447, EC 2.5.1.31). Catalysed by undecaprenyl diphosphate synthase: GYM62_15985.
* trans,trans-Farnesyl diphosphate <=> all-trans-Octaprenyl diphosphate. trans,trans-Farnesyl diphosphate + 5 Isopentenyl diphosphate <=> all-trans-Octaprenyl diphosphate + 5 Diphosphate (R09248, EC 2.5.1.90). Catalysed by octaprenyl-diphosphate synthase: GYM62_20465.
* S-Farnesyl protein <=> Protein C-terminal S-farnesyl-L-cysteine. S-Farnesyl protein + H2O <=> Protein C-terminal S-farnesyl-L-cysteine + Peptide (R09845, EC 3.4.24.84). Catalysed by STE24 endopeptidase: GYM62_13045.
* Acyl-carrier protein + Malonyl-CoA <=> Malonyl-[acyl-carrier protein]. Malonyl-CoA + Acyl-carrier protein <=> CoA + Malonyl-[acyl-carrier protein] (R01626, EC 2.3.1.39). Catalysed by [acyl-carrier-protein] S-malonyltransferase: fabD (GYM62_13320).
* Acetyl-CoA <=> Malonyl-CoA. ATP + Acetyl-CoA + HCO3- <=> ADP + Orthophosphate + Malonyl-CoA (R00742, EC 6.4.1.2). Catalysed by acetyl-CoA carboxylase, biotin carboxylase subunit: accC (GYM62_07685), accC (GYM62_09895); acetyl-CoA carboxylase carboxyl transferase subunit alpha: GYM62_09775; acetyl-CoA carboxylase carboxyl transferase subunit beta: GYM62_16045; acetyl-CoA carboxylase biotin carboxyl carrier protein: accB (GYM62_09890).
* Acetaldehyde <=> Acetate. Acetaldehyde + NAD+ + H2O <=> Acetate + NADH + H+ (R00710, EC 1.2.1.3). Catalysed by aldehyde dehydrogenase (NAD+): GYM62_16295.
* Acetate <=> Acetyl-CoA. ATP + Acetate + CoA <=> AMP + Diphosphate + Acetyl-CoA (R00235, EC 6.2.1.1). Catalysed by acetyl-CoA synthetase: acs (GYM62_16705).
* Propanoyl-CoA + Acetyl-CoA <=> 2-Methylacetoacetyl-CoA. Propanoyl-CoA + Acetyl-CoA <=> CoA + 2-Methylacetoacetyl-CoA (R00927, EC 2.3.1.16). Catalysed by acetyl-CoA acyltransferase: GYM62_17480.
* cis-beta-D-Glucosyl-2-hydroxycinnamate <=> cis-2-Hydroxycinnamate. cis-beta-D-Glucosyl-2-hydroxycinnamate + H2O <=> cis-2-Hydroxycinnamate + D-Glucose (R04998, EC 3.2.1.21). Catalysed by beta-glucosidase: bglX (GYM62_11305).
* Malonyl-CoA <=> Dodecanoyl-[acyl-carrier protein]. Malonyl-CoA + Acetyl-CoA <=> Dodecanoyl-[acyl-carrier protein] (R11671). Catalysed by 3-oxoacyl-[acyl-carrier protein] reductase: fabG (GYM62_00095), GYM62_19680, GYM62_19950; enoyl-[acyl-carrier protein] reductase I: GYM62_13950; [acyl-carrier-protein] S-malonyltransferase: fabD.
* L-Aspartate <=> Oxaloacetate. L-Aspartate + 2-Oxoglutarate <=> Oxaloacetate + L-Glutamate (R00355, EC 2.6.1.1). Catalysed by aspartate aminotransferase: GYM62_06365, GYM62_20675.
* Oxaloacetate <=> Phosphoenolpyruvate. ATP + Oxaloacetate <=> ADP + Phosphoenolpyruvate + CO2 (R00341, EC 4.1.1.49). Catalysed by phosphoenolpyruvate carboxykinase (ATP): pckA (GYM62_06135).
* Pyruvate <=> Phosphoenolpyruvate. ATP + Pyruvate <=> ADP + Phosphoenolpyruvate (R00200, EC 2.7.1.40). Catalysed by pyruvate kinase: pyk (GYM62_08920).
* Pyruvate <=> Acetyl-CoA. Pyruvate + CoA + NAD+ <=> Acetyl-CoA + CO2 + NADH + H+ (R00209, EC 1.2.1.104). Catalysed by pyruvate dehydrogenase E1 component subunit alpha: pdhA (GYM62_18325); pyruvate dehydrogenase E1 component subunit beta: GYM62_01565; dihydrolipoyl dehydrogenase: lpdA; pyruvate dehydrogenase E2 component (dihydrolipoyllysine-residue acetyltransferase): GYM62_04850.
* Sinapyl alcohol <=> Syringyl lignin (R03919, EC 1.11.1.21). Catalysed by catalase-peroxidase: katG (GYM62_02125), katG (GYM62_11165).
* 3,4-Dihydroxy-L-phenylalanine <=> Dopamine. 3,4-Dihydroxy-L-phenylalanine <=> Dopamine + CO2 (R02080, EC 4.1.1.28). Catalysed by aromatic-L-amino-acid/L-tryptophan decarboxylase: GYM62_17050, GYM62_17400.
* Dopamine <=> 3,4-Dihydroxyphenylacetaldehyde. Dopamine + H2O + Oxygen <=> 3,4-Dihydroxyphenylacetaldehyde + Ammonia + Hydrogen peroxide (R04300, EC 1.4.3.4). Catalysed by monoamine oxidase: GYM62_04690.
* L-Tyrosine <=> 3-(4-Hydroxyphenyl)pyruvate. L-Tyrosine + 2-Oxoglutarate <=> 3-(4-Hydroxyphenyl)pyruvate + L-Glutamate (R00734, EC 2.6.1.1, 2.6.1.9). Catalysed by aspartate aminotransferase: GYM62_06365, GYM62_20675; histidinol-phosphate aminotransferase: GYM62_04875, hisC.
* L-Tyrosine <=> Tyramine. L-Tyrosine <=> Tyramine + CO2 (R00736, EC 4.1.1.28). Catalysed by aromatic-L-amino-acid/L-tryptophan decarboxylase: GYM62_17050, GYM62_17400.
* Coniferyl alcohol <=> Guaiacyl lignin (R02596, EC 1.11.1.21). Catalysed by catalase-peroxidase: katG.
* 4-Coumaryl alcohol <=> p-Hydroxyphenyl lignin (R04007, EC 1.11.1.21). Catalysed by catalase-peroxidase: katG.
* all-trans-Neurosporene <=> beta-Zeacarotene (R04801, EC 5.5.1.19). Catalysed by lycopene beta-cyclase: GYM62_08790.
* Dimethylallyl diphosphate <=> tRNA containing 6-isopentenyladenosine. Dimethylallyl diphosphate + tRNA adenine <=> Diphosphate + tRNA containing 6-isopentenyladenosine (R01122, EC 2.5.1.75). Catalysed by tRNA dimethylallyltransferase: miaA (GYM62_08870).
* Dimethylallyl diphosphate <=> 1-Hydroxy-2-methyl-2-butenyl 4-diphosphate. Dimethylallyl diphosphate + 2 Oxidized ferredoxin + H2O <=> 1-Hydroxy-2-methyl-2-butenyl 4-diphosphate + 2 Reduced ferredoxin + 2 H+ (R08210, EC 1.17.7.4). Catalysed by 4-hydroxy-3-methylbut-2-en-1-yl diphosphate reductase: GYM62_00380, GYM62_17080.
* Menaquinone <=> Menaquinol. Menaquinone + H+ + NADH <=> Menaquinol + NAD+ (R02964, EC 1.6.5.2). Catalysed by NAD(P)H dehydrogenase (quinone): GYM62_15165.
* Phylloquinol <=> Phylloquinone. Phylloquinone + NADH + H+ <=> Phylloquinol + NAD+ (R03816, EC 1.6.5.2). Catalysed by NAD(P)H dehydrogenase (quinone): GYM62_15165.
* L-Valine <=> 3-Methyl-2-oxobutanoic acid. L-Valine + H2O + NAD+ <=> 3-Methyl-2-oxobutanoic acid + Ammonia + NADH + H+ (R01434, EC 1.4.1.9). Catalysed by leucine dehydrogenase: GYM62_15895.
* L-Isoleucine <=> (S)-3-Methyl-2-oxopentanoic acid. L-Isoleucine + NAD+ + H2O <=> (S)-3-Methyl-2-oxopentanoic acid + Ammonia + NADH + H+ (R02196, EC 1.4.1.9). Catalysed by leucine dehydrogenase: GYM62_15895.
* 2-Oxoglutarate <=> Succinyl-CoA. 2-Oxoglutarate + CoA + NAD+ <=> Succinyl-CoA + CO2 + NADH + H+ (R08549, EC 1.2.1.105). Catalysed by 2-oxoglutarate dehydrogenase E1 component: GYM62_20165; dihydrolipoyl dehydrogenase: lpdA; 2-oxoglutarate dehydrogenase E2 component (dihydrolipoamide succinyltransferase): GYM62_07890, odhB (GYM62_20170).
* L-Glutamate <=> 2-Oxoglutarate. 2 L-Glutamate + NADP+ <=> L-Glutamine + 2-Oxoglutarate + NADPH + H+ (R00114, EC 1.4.1.13). Catalysed by glutamate synthase (NADPH) large chain: gltB (GYM62_18775); glutamate synthase (NADPH) small chain: GYM62_18770.
* L-Glutamate <=> L-Glutamyl 5-phosphate. ATP + L-Glutamate <=> ADP + L-Glutamyl 5-phosphate (R00239, EC 2.7.2.11). Catalysed by glutamate 5-kinase: proB (GYM62_01210).
* N-Acetyl-L-glutamate <=> N-Acetyl-L-glutamate 5-phosphate. ATP + N-Acetyl-L-glutamate <=> ADP + N-Acetyl-L-glutamate 5-phosphate (R02649, EC 2.7.2.8). Catalysed by acetylglutamate kinase: argB (GYM62_06940).
* Uroporphyrinogen I <=> Coproporphyrinogen I. Uroporphyrinogen I <=> Coproporphyrinogen I + 4 CO2 (R04972, EC 4.1.1.37). Catalysed by uroporphyrinogen decarboxylase: hemE.
* Protoporphyrin <=> Magnesium protoporphyrin. ATP + Protoporphyrin + Magnesium cation + H2O <=> ADP + Orthophosphate + Magnesium protoporphyrin + 2 H+ (R03877, EC 6.6.1.1). Catalysed by magnesium chelatase subunit I: GYM62_16935.
* Heme <=> Heme O. Heme + H2O + trans,trans-Farnesyl diphosphate <=> Heme O + Diphosphate (R07411, EC 2.5.1.141). Catalysed by heme o synthase: cyoE (GYM62_02340).
* 3-Phospho-D-glycerate <=> 3-Phospho-D-glyceroyl phosphate. ATP + 3-Phospho-D-glycerate <=> ADP + 3-Phospho-D-glyceroyl phosphate (R01512, EC 2.7.2.3). Catalysed by phosphoglycerate kinase: GYM62_00765.
* 3-Phospho-D-glycerate <=> 3-Phosphonooxypyruvate. 3-Phospho-D-glycerate + NAD+ <=> 3-Phosphonooxypyruvate + NADH + H+ (R01513, EC 1.1.1.95). Catalysed by D-3-phosphoglycerate dehydrogenase / 2-oxoglutarate reductase: serA (GYM62_06715), GYM62_09850, GYM62_12485.
* L-Serine <=> Pyruvate. L-Serine <=> Pyruvate + Ammonia (R00220, EC 4.3.1.17). Catalysed by L-serine dehydratase: sdaAA (GYM62_00230), sdaAB (GYM62_05695).
* O-Phospho-L-serine <=> 3-Phosphonooxypyruvate. O-Phospho-L-serine + 2-Oxoglutarate <=> 3-Phosphonooxypyruvate + L-Glutamate (R04173, EC 2.6.1.52). Catalysed by phosphoserine aminotransferase: GYM62_14385.
* L-Serine <=> L-Cysteine. L-Serine + Hydrogen sulfide <=> L-Cysteine + H2O (R00891, EC 4.2.1.22). Catalysed by cystathionine beta-synthase: GYM62_02270.
* L-Serine <=> L-Cystathionine. L-Serine + L-Homocysteine <=> L-Cystathionine + H2O (R01290, EC 4.2.1.22). Catalysed by cystathionine beta-synthase: GYM62_02270.
* L-Cystathionine <=> L-Homocysteine. L-Cystathionine + H2O <=> L-Homocysteine + Ammonia + Pyruvate (R01286, EC 4.4.1.13). Catalysed by cysteine-S-conjugate beta-lyase: GYM62_11730.
* L-Homocysteine <=> L-Methionine. 5-Methyltetrahydrofolate + L-Homocysteine <=> Tetrahydrofolate + L-Methionine (R00946, EC 2.1.1.13). Catalysed by 5-methyltetrahydrofolate--homocysteine methyltransferase: metH (GYM62_08290), GYM62_08295.
* 2-(2'-Methylthio)ethylmalic acid <=> 3-(2'-Methylthio)ethylmalic acid (R08620, EC 4.2.1.170). Catalysed by 3-isopropylmalate/(R)-2-methylmalate dehydratase large subunit: leuC.
* 2-Oxo-5-methylthiopentanoic acid <=> Homomethionine. 2-Oxo-5-methylthiopentanoic acid + L-Amino acid <=> Homomethionine + 2-Oxo acid (R08622, EC 2.6.1.-). Catalysed by branched-chain amino acid aminotransferase: GYM62_02440, GYM62_05700, GYM62_08410.
* D-Glycerate <=> 2-Phospho-D-glycerate. D-Glycerate + ATP <=> 2-Phospho-D-glycerate + ADP (R08572, EC 2.7.1.165). Catalysed by glycerate 2-kinase: GYM62_06220.
* 2-Phospho-D-glycerate <=> Phosphoenolpyruvate. 2-Phospho-D-glycerate <=> Phosphoenolpyruvate + H2O (R00658, EC 4.2.1.11). Catalysed by enolase 1/2/3: eno (GYM62_14060).
* 2-Phospho-D-glycerate <=> 3-Phospho-D-glycerate (R01518, EC 5.4.2.12). Catalysed by 2,3-bisphosphoglycerate-independent phosphoglycerate mutase: GYM62_16980.
* Ammonia <=> L-Glutamine. L-Glutamine + H2O <=> L-Glutamate + Ammonia (R00256, EC 3.5.1.2, 6.3.5.5). Catalysed by glutaminase: GYM62_12850; carbamoyl-phosphate synthase large subunit: carB; carbamoyl-phosphate synthase small subunit: carA.
* L-Proline <=> (S)-1-Pyrroline-5-carboxylate. L-Proline + NAD+ <=> (S)-1-Pyrroline-5-carboxylate + NADH + H+ (R01248, EC 1.5.1.2). Catalysed by pyrroline-5-carboxylate reductase: proC (GYM62_07735).
* L-Proline <=> (S)-1-Pyrroline-5-carboxylate. L-Proline + NADP+ <=> (S)-1-Pyrroline-5-carboxylate + NADPH + H+ (R01251, EC 1.5.1.2). Catalysed by pyrroline-5-carboxylate reductase: proC.
* L-Proline <=> (S)-1-Pyrroline-5-carboxylate. L-Proline + Quinone <=> (S)-1-Pyrroline-5-carboxylate + Hydroquinone (R01253, EC 1.5.5.2). Catalysed by proline dehydrogenase: GYM62_08430.
* ATP + Glycerol <=> ADP + sn-Glycerol 3-phosphate (R00847, EC 2.7.1.30). Catalysed by glycerol kinase: glpK (GYM62_19905).
* Links 1-Acylglycerol and Glycerol. 1-Acylglycerol + H2O <=> Glycerol + Fatty acid (R01351, EC 3.1.1.23). Catalysed by acylglycerol lipase: GYM62_10340.
* Links D-Glyceraldehyde and D-Glycerate. D-Glyceraldehyde + NAD+ + H2O <=> D-Glycerate + NADH + H+ (R01752, EC 1.2.1.3). Catalysed by aldehyde dehydrogenase (NAD+): GYM62_16295.
* CDP-diacylglycerol <=> Phosphatidylserine. CDP-diacylglycerol + L-Serine <=> CMP + Phosphatidylserine (R01800, EC 2.7.8.8). Catalysed by CDP-diacylglycerol---serine O-phosphatidyltransferase: pssA (GYM62_11490).
* Phosphatidylserine <=> Phosphatidylethanolamine. Phosphatidylserine <=> Phosphatidylethanolamine + CO2 (R02055, EC 4.1.1.65). Catalysed by phosphatidylserine decarboxylase: GYM62_20105.
* Phosphatidate <=> CDP-diacylglycerol. CTP + Phosphatidate <=> Diphosphate + CDP-diacylglycerol (R01799, EC 2.7.7.41). Catalysed by phosphatidate cytidylyltransferase: GYM62_20095.
* Phosphatidate <=> 1-Acyl-sn-glycerol 3-phosphate. Phosphatidate + CoA <=> 1-Acyl-sn-glycerol 3-phosphate + Acyl-CoA (R02241, EC 2.3.1.51). Catalysed by 1-acyl-sn-glycerol-3-phosphate acyltransferase: GYM62_02280, GYM62_08385.
* ADP <=> ATP. ATP + NDP <=> ADP + Nucleoside triphosphate (R00331, EC 2.7.4.6). Catalysed by nucleoside-diphosphate kinase: GYM62_18630.
* L-Ornithine <=> L-Glutamate 5-semialdehyde. L-Ornithine + 2-Oxoglutarate <=> L-Glutamate 5-semialdehyde + L-Glutamate (R00667, EC 2.6.1.13). Catalysed by ornithine--oxo-acid transaminase: rocD (GYM62_13670).
* L-Glutamate 5-semialdehyde <=> L-Glutamyl 5-phosphate. L-Glutamate 5-semialdehyde + Orthophosphate + NADP+ <=> L-Glutamyl 5-phosphate + NADPH + H+ (R03313, EC 1.2.1.41). Catalysed by glutamate-5-semialdehyde dehydrogenase: GYM62_01205.
* N-Acetyl-L-glutamate 5-semialdehyde <=> N-Acetyl-L-glutamate 5-phosphate. N-Acetyl-L-glutamate 5-semialdehyde + Orthophosphate + NADP+ <=> N-Acetyl-L-glutamate 5-phosphate + NADPH + H+ (R03443, EC 1.2.1.38). Catalysed by N-acetyl-gamma-glutamyl-phosphate reductase: GYM62_06955.
* sn-Glycerol 3-phosphate <=> Glycerone phosphate. sn-Glycerol 3-phosphate + NAD+ <=> Glycerone phosphate + NADH + H+ (R00842, EC 1.1.1.94). Catalysed by glycerol-3-phosphate dehydrogenase (NAD(P)+): GYM62_20490.
* sn-Glycerol 3-phosphate <=> Glycerone phosphate. sn-Glycerol 3-phosphate + NADP+ <=> Glycerone phosphate + NADPH + H+ (R00844, EC 1.1.1.94). Catalysed by glycerol-3-phosphate dehydrogenase (NAD(P)+): GYM62_20490.
